Glutathione metabolism in Enterococcus faecium HM1071
Subsystem of AGORA2 Enterococcus faecium HM1071, a genome-scale metabolic model of Enterococcus faecium HM1071, version 2.01. It holds 4 reactions and 5 genes.

1. Alanyl Aminopeptidase (Cys-Gly) (AMPTASECG), EC 3.4.11.1, 3.4.11.2, 3.4.11.23, 3.4.13.-, 3.4.13.18
   L-cysteinylglycine + H2O → L-cysteine + Glycine  (cytosol)
   Genes: SIC_RS09645 or SIC_RS12945 or SIC_RS16195

2. Gamma-Glutamylcysteine Synthetase (GLUCYS), EC 6.3.2.2
   ATP + L-cysteine + L-glutamate → ADP + gamma-L-Glutamyl-L-cysteine + H+ + phosphate  (cytosol)
   Genes: SIC_RS08420

3. Glutathione Synthetase (GTHS), EC 6.3.2.3
   ATP + gamma-L-Glutamyl-L-cysteine + Glycine → ADP + Reduced glutathione + H+ + phosphate  (cytosol)
   Genes: SIC_RS08420

4. glutathione disulfide reductase (GTHRD), EC 1.8.1.7
   2 Reduced glutathione + NADP+ ⇌ Oxidized glutathione + H+ + NADPH  (cytosol)
   Genes: SIC_RS15005

Genes: SIC_RS09645, SIC_RS12945, SIC_RS16195, SIC_RS08420, SIC_RS15005